Aminosugar metabolism in Enterococcus faecium UAA911
Subsystem of AGORA2 Enterococcus faecium UAA911, a genome-scale metabolic model of Enterococcus faecium UAA911, version 2.01. It holds 11 reactions and 11 genes.

1. N-Acetylglucosamine Kinase, EC 2.7.1.59
   N-acetyl-D-glucosamine + ATP → N-acetyl-D-glucosamine 6-phosphate(2-) + ADP + H+  (cytosol)

2. N-Acetylglucosamine-6-Phosphate Deacetylase, EC 3.5.1.25
   N-acetyl-D-glucosamine 6-phosphate(2-) + H2O → Acetate + D-Glucosamine 6-phosphate  (cytosol)
   Genes: SMQ_RS07760

3. Glucosamine-6-Phosphate Deaminase, EC 3.5.99.6
   D-Glucosamine 6-phosphate + H2O → D-Fructose 6-phosphate + Ammonium  (cytosol)
   Genes: SMQ_RS13070

4. Glutamine-Fructose-6-Phosphate Transaminase, EC 2.6.1.16
   D-Fructose 6-phosphate + L-glutamine → D-Glucosamine 6-phosphate + L-glutamate  (cytosol)
   Genes: 1157478.3.2213.peg

5. N-acetylmannosamine 6-phosphate epimerase, EC 5.1.3.9
   N-acetyl-D-mannosamine 6-phosphate(2-) ⇌ N-acetyl-D-glucosamine 6-phosphate(2-)  (cytosol)
   Genes: SMQ_RS09115 or SMQ_RS06640

6. N-Acetyl-D-Mannosamine Kinase, EC 2.7.1.60
   N-acetyl-D-mannosamine + ATP → N-acetyl-D-mannosamine 6-phosphate(2-) + ADP + H+  (cytosol)
   Genes: SMQ_RS11615

7. UDP-N-Acetylglucosamine Diphosphorylase, EC 2.7.7.23
   N-Acetyl-D-glucosamine 1-phosphate + H+ + UTP → Diphosphate + UDP-N-acetyl-alpha-D-glucosamine(2-)  (cytosol)
   Genes: 1157478.3.980_5_4.peg

8. UDP-N-acetylglucosamine 2-epimerase, EC 5.1.3.14
   UDP-N-acetyl-alpha-D-glucosamine(2-) ⇌ UDP-N-acetyl-D-mannosamine  (cytosol)

9. beta-1,4-N-acetylmannosaminyltransferase, EC 2.4.1.187
   UDP-N-acetyl-D-mannosamine + Undecaprenyl diphospho N-acetyl-glucosamine ⇌ N-Acetyl-beta-D-mannosaminyl-1,4-N-acetyl-D- glucosaminyldiphosphoundecaprenol + H+ + UDP  (cytosol)

10. UDP-N-Acetylglucosamine 4-Epimerase, EC 5.1.3.7
   UDP-N-acetyl-alpha-D-glucosamine(2-) ⇌ UDP-N-acetyl-D-galactosamine(2-)  (cytosol)
   Genes: SMQ_RS10210 or SMQ_RS15835

11. UDP-N-acetylglucosamine 1-carboxyvinyltransferase (EC 2.5.1.7)
   Phosphoenolpyruvate + UDP-N-acetyl-alpha-D-glucosamine(2-) ⇌ phosphate + UDP-N-acetyl-3-O-(1-carboxyvinyl)-D-glucosamine  (cytosol)
   Genes: SMQ_RS11635 or SMQ_RS14900